Pseudomonas_SEED_model (YongNie-PKU/GSMM-models): Methane metabolism
Organism: an organism or community that the file does not name
5 reactions and 6 genes.
The model file names no subsystems; reactions are grouped by the subsystem or pathway that their identifiers have in BiGG, VMH, KEGG or MetaCyc, so a group may be only a fragment of its pathway.

1. S-(hydroxymethyl)glutathione dehydrogenase, EC 1.-.-.-, 1.1.1.284
   NAD + S-(Hydroxymethyl)glutathione <-> NADH + H+ + S-Formylglutathione  (cytosol_0)
   Genes: QKJ37511.1

2. D-Fructose-1,6-bisphosphate 1-phosphohydrolase, EC 3.1.3.11
   H2O + D-fructose-1,6-bisphosphate -> Phosphate + D-fructose-6-phosphate  (cytosol_0)
   Genes: QKJ33844.1 or QKJ38415.1

3. D arabino hex 3 ulose 6 phosphate isomerase, EC 5.3.1.27
   D-arabino-6-Phospho-hex-3-ulose <-> D-fructose-6-phosphate  (cytosol_0)
   Genes: QKJ36411.1

4. D fructose 1 6 bisphosphate D glyceraldehyde 3 phosphate lyase glycerone phosphate forming, EC 4.1.2.13
   D-fructose-1,6-bisphosphate <-> Glycerone-phosphate + Glyceraldehyde3-phosphate  (cytosol_0)
   Genes: QKJ33905.1

5. rxn07849, EC 1.2.99.5
   H2O + Formylmethanofuran <-> Formate + Methanofuran  (cytosol_0)
   Genes: QKJ38380.1

Genes: QKJ37511.1, QKJ33844.1, QKJ38415.1, QKJ33905.1, QKJ38380.1, QKJ36411.1